One subsystem of GCA_029023865.1 (dienerlab/2026_strain_course), a genome-scale metabolic model of an organism or community that the file does not name: 19 reactions and 4 genes.

reaction | equation | compartment | EC | gene rule | PMID
ATP:2'-deoxy-5-hydroxymethylcytidine-5'-diphosphate phosphotransferase | ATP + 2'-Deoxy-5-hydroxymethylcytidine-5'-diphosphate <-> ADP + 2'-Deoxy-5-hydroxymethylcytidine-5'-triphosphate | cytosol | 2.7.4.6 | - | -
ATP:UDP phosphotransferase | ATP + UDP <-> ADP + UTP | cytosol | 2.7.4.6 | - | -
ATP:GDP phosphotransferase | ATP + GDP <-> ADP + GTP | cytosol | 2.7.4.6 | - | -
ATP:nucleoside-diphosphate phosphotransferase | ATP + NDP <-> ADP + NTP | cytosol | 2.7.4.6 | - | -
ATP:CDP phosphotransferase | ATP + CDP <-> ADP + CTP | cytosol | 2.7.4.6 | - | -
ATP:IDP phosphotransferase | ATP + IDP <-> ADP + ITP | cytosol | 2.7.4.6 | - | -
IMP:NAD+ oxidoreductase | H2O + NAD + IMP <-> H+ + NADH + XMP | cytosol | 1.1.1.205 | CP118969_1_224 | -
Xanthosine-5'-phosphate:ammonia ligase (AMP-forming) | ATP + NH3 + XMP -> PPi + 3 H+ + AMP + GMP | cytosol | 6.3.5.2 | CP118969_1_948 | -
ATP:GMP phosphotransferase | H+ + ATP + GMP <-> ADP + GDP | cytosol | 2.7.4.8 | CP118969_1_2110 | -
Xanthosine-5'-phosphate:L-glutamine amido-ligase (AMP-forming) | H2O + ATP + L-Glutamine + XMP -> PPi + 3 H+ + AMP + L-Glutamate + GMP | cytosol | 6.3.5.2 | CP118969_1_948 | -
ATP:dADP phosphotransferase | ATP + dADP <-> ADP + dATP | cytosol | 2.7.4.6 | - | -
ATP:(d)GMP phosphotransferase | H+ + ATP + dGMP <-> ADP + dGDP | cytosol | 2.7.4.12, 2.7.4.13, 2.7.4.9 | CP118969_1_2110 or CP118969_1_400 | -
ATP:dGDP phosphotransferase | ATP + dGDP <-> ADP + dGTP | cytosol | 2.7.4.6 | - | -
ATP:dTDP phosphotransferase | ATP + dTDP <-> ADP + TTP | cytosol | 2.7.4.6 | - | -
ATP:dCDP phosphotransferase | ATP + dCDP <-> ADP + dCTP | cytosol | 2.7.4.6 | - | -
ATP:dUDP phosphotransferase | ATP + dUDP <-> ADP + dUTP | cytosol | 2.7.4.6 | - | -
ATP:dIDP phosphotransferase | ATP + dIDP <-> ADP + dITP | cytosol | 2.7.4.6 | - | -
6-thioinosine 5'-monophosphate:NAD+ oxidoreductase | H2O + NAD + 6-Thioinosine 5'-monophosphate <-> H+ + NADH + 6-Thioxanthine 5'-monophosphate | cytosol | 1.1.1.205 | CP118969_1_224 | -
6-thioxanthine 5'-monophosphate:L-glutamine amido-ligase (AMP-forming) | H2O + ATP + L-Glutamine + 6-Thioxanthine 5'-monophosphate -> PPi + 3 H+ + AMP + L-Glutamate + 6-Thioguanosine monophosphate | cytosol | 6.3.5.2 | CP118969_1_948 | -

Subsystem: guanosine ribonucleotides de novo biosynthesis